# Microbial metabolism in diverse environments - Pseudarthrobacter psychrotolerans (part 2 of 2)
KEGG pathway psey01120
Organism: Pseudarthrobacter psychrotolerans (Prokaryotes > Bacteria > Actinomycetota > Pseudarthrobacter)
Derived from the reference map by orthology, which does not show that the pathway is active here.

Further reactions
* Isocitrate <=> Glyoxylate. Isocitrate <=> Succinate + Glyoxylate (R00479, EC 4.1.3.1). Catalysed by isocitrate/methylisocitrate lyase: aceA (GU243_19340).
* 3-Phospho-D-glycerate <=> 3-Phosphonooxypyruvate. 3-Phospho-D-glycerate + NAD+ <=> 3-Phosphonooxypyruvate + NADH + H+ (R01513, EC 1.1.1.95). Catalysed by D-3-phosphoglycerate dehydrogenase / 2-oxoglutarate reductase: GU243_06690, GU243_10200, GU243_15345.
* D-Fructose 6-phosphate <=> D-Erythrose 4-phosphate. D-Fructose 6-phosphate + Orthophosphate <=> Acetyl phosphate + D-Erythrose 4-phosphate + H2O (R00761, EC 4.1.2.22). Catalysed by xylulose-5-phosphate/fructose-6-phosphate phosphoketolase: GU243_17540.
* D-Fructose 6-phosphate <=> D-Fructose 1,6-bisphosphate. Diphosphate + D-Fructose 6-phosphate <=> Orthophosphate + D-Fructose 1,6-bisphosphate (R00764, EC 2.7.1.90). Catalysed by ATP-dependent phosphofructokinase / diphosphate-dependent phosphofructokinase: GU243_09745.
* D-Ribose 5-phosphate <=> 5-Phospho-alpha-D-ribose 1-diphosphate. ATP + D-Ribose 5-phosphate <=> AMP + 5-Phospho-alpha-D-ribose 1-diphosphate (R01049, EC 2.7.6.1). Catalysed by ribose-phosphate pyrophosphokinase: GU243_22735.
* L-Serine <=> O-Acetyl-L-serine. L-Serine + Acetyl-CoA <=> O-Acetyl-L-serine + CoA (R00586, EC 2.3.1.30). Catalysed by serine O-acetyltransferase: cysE (GU243_06275).
* L-Serine <=> 5,10-Methylenetetrahydromethanopterin. L-Serine + 5,6,7,8-Tetrahydromethanopterin <=> 5,10-Methylenetetrahydromethanopterin + Glycine + H2O (R09099, EC 2.1.2.1). Catalysed by glycine hydroxymethyltransferase: GU243_11270, GU243_15230, GU243_22245.
* 2-Phospho-D-glycerate <=> 3-Phospho-D-glycerate (R01518, EC 5.4.2.11). Catalysed by 2,3-bisphosphoglycerate-dependent phosphoglycerate mutase: GU243_20050.
* alpha-D-Glucose 6-phosphate <=> beta-D-Fructose 6-phosphate (R02740, EC 5.3.1.9). Catalysed by glucose-6-phosphate isomerase: GU243_04310.
* Toluate <=> cis-1,2-Dihydroxy-4-methylcyclohexa-3,5-diene-1-carboxylate. Toluate + Oxygen + NADPH + H+ <=> cis-1,2-Dihydroxy-4-methylcyclohexa-3,5-diene-1-carboxylate + NADP+ (R05291, EC 1.14.12.-). Catalysed by benzoate/toluate 1,2-dioxygenase subunit alpha: benA; benzoate/toluate 1,2-dioxygenase subunit beta: benB; benzoate/toluate 1,2-dioxygenase reductase component: GU243_07210.
* cis-1,2-Dihydroxy-4-methylcyclohexa-3,5-diene-1-carboxylate <=> 4-Methylcatechol. cis-1,2-Dihydroxy-4-methylcyclohexa-3,5-diene-1-carboxylate + NADP+ <=> 4-Methylcatechol + CO2 + NADPH + H+ (R05293, EC 1.3.1.67). Catalysed by dihydroxycyclohexadiene carboxylate dehydrogenase: GU243_07215.
* 2,5-Dihydroxybenzoate <=> Maleylpyruvate. 2,5-Dihydroxybenzoate + Oxygen <=> Maleylpyruvate (R02656, EC 1.13.11.4). Catalysed by gentisate 1,2-dioxygenase: GU243_04090.
* Maleylpyruvate <=> 3-Fumarylpyruvate (R03868, EC 5.2.1.4). Catalysed by maleylpyruvate isomerase: GU243_01900, GU243_04080.
* 3-Fumarylpyruvate <=> Fumarate + Pyruvate. 3-Fumarylpyruvate + H2O <=> Fumarate + Pyruvate (R01085, EC 3.7.1.5). Catalysed by acylpyruvate hydrolase: GU243_00275, GU243_04085.
* Phenol <=> Catechol. Phenol + Oxygen + NADPH + H+ <=> Catechol + NADP+ + H2O (R00815, EC 1.14.13.7). Catalysed by phenol 2-monooxygenase (NADPH): GU243_14685.
* 3,4-Dihydroxybenzoate <=> 3-Carboxy-cis,cis-muconate. 3,4-Dihydroxybenzoate + Oxygen <=> 3-Carboxy-cis,cis-muconate (R01631, EC 1.13.11.3). Catalysed by protocatechuate 3,4-dioxygenase, alpha subunit: pcaG (GU243_16320); protocatechuate 3,4-dioxygenase, beta subunit: pcaH (GU243_16315).
* 4-Hydroxybenzoate <=> 3,4-Dihydroxybenzoate. 4-Hydroxybenzoate + Oxygen + NADPH + H+ <=> 3,4-Dihydroxybenzoate + NADP+ + H2O (R01298, EC 1.14.13.2). Catalysed by p-hydroxybenzoate 3-monooxygenase: GU243_03625.
* 3-Hydroxybenzoate <=> 2,5-Dihydroxybenzoate. 3-Hydroxybenzoate + Oxygen + NADH + H+ <=> 2,5-Dihydroxybenzoate + NAD+ + H2O (R02589, EC 1.14.13.24). Catalysed by 3-hydroxybenzoate 6-monooxygenase: GU243_04105.
* Benzoate <=> (1R,6S)-1,6-Dihydroxycyclohexa-2,4-diene-1-carboxylate. Benzoate + NADPH + H+ + Oxygen <=> (1R,6S)-1,6-Dihydroxycyclohexa-2,4-diene-1-carboxylate + NADP+ (R05622, EC 1.14.12.10). Catalysed by benzoate/toluate 1,2-dioxygenase subunit alpha: benA; benzoate/toluate 1,2-dioxygenase subunit beta: benB; benzoate/toluate 1,2-dioxygenase reductase component: GU243_07210.
* 2,3-Dihydroxytoluene <=> 2-Hydroxy-6-keto-2,4-heptadienoate. 2,3-Dihydroxytoluene + Oxygen <=> 2-Hydroxy-6-keto-2,4-heptadienoate (R04089, EC 1.13.11.2). Catalysed by catechol 2,3-dioxygenase: GU243_16745.
* Formaldehyde <=> Formate. Formaldehyde + NAD+ + H2O <=> Formate + NADH + H+ (R00604, EC 1.2.1.46). Catalysed by glutathione-independent formaldehyde dehydrogenase: fdhA (GU243_20880).
* 3-Cresol <=> 2,3-Dihydroxytoluene. 3-Cresol + Oxygen + NADPH + H+ <=> 2,3-Dihydroxytoluene + NADP+ + H2O (R03566, EC 1.14.13.7). Catalysed by phenol 2-monooxygenase (NADPH): GU243_14685.
* D-Gluconic acid <=> 6-Phospho-D-gluconate. ATP + D-Gluconic acid <=> ADP + 6-Phospho-D-gluconate (R01737, EC 2.7.1.12). Catalysed by gluconokinase: GU243_14030, GU243_21970.
* 2-Dehydro-3-deoxy-D-gluconate <=> (4S)-4,6-Dihydroxy-2,5-dioxohexanoate. 2-Dehydro-3-deoxy-D-gluconate + NAD+ <=> (4S)-4,6-Dihydroxy-2,5-dioxohexanoate + NADH + H+ (R01542, EC 1.1.1.127). Catalysed by 2-dehydro-3-deoxy-D-gluconate 5-dehydrogenase: GU243_10190.
* L-Aspartate 4-semialdehyde <=> (2S,4S)-4-Hydroxy-2,3,4,5-tetrahydrodipicolinate. L-Aspartate 4-semialdehyde + Pyruvate <=> (2S,4S)-4-Hydroxy-2,3,4,5-tetrahydrodipicolinate + H2O (R10147, EC 4.3.3.7). Catalysed by 4-hydroxy-tetrahydrodipicolinate synthase: dapA (GU243_00920), dapA (GU243_01640), GU243_17320, GU243_22075.
* 2-Oxohept-3-enedioate <=> 2,4-Dihydroxyhept-2-enedioate. 2-Oxohept-3-enedioate + H2O <=> 2,4-Dihydroxyhept-2-enedioate (R04132, EC 4.2.1.-). Catalysed by 2-oxo-hept-3-ene-1,7-dioate hydratase: hpaH (GU243_03840).
* Urate <=> 5-Hydroxyisourate. Urate + Oxygen + H2O <=> 5-Hydroxyisourate + Hydrogen peroxide (R02106, EC 1.7.3.3). Catalysed by urate oxidase: pucL (GU243_13025).
* 5-Hydroxyisourate <=> 5-Hydroxy-2-oxo-4-ureido-2,5-dihydro-1H-imidazole-5-carboxylate. 5-Hydroxyisourate + H2O <=> 5-Hydroxy-2-oxo-4-ureido-2,5-dihydro-1H-imidazole-5-carboxylate (R06601, EC 3.5.2.17). Catalysed by 5-hydroxyisourate hydrolase: uraH (GU243_12910).
* 5-Hydroxy-2-oxo-4-ureido-2,5-dihydro-1H-imidazole-5-carboxylate <=> (S)-Allantoin. 5-Hydroxy-2-oxo-4-ureido-2,5-dihydro-1H-imidazole-5-carboxylate <=> (S)-Allantoin + CO2 (R06604, EC 4.1.1.97). Catalysed by 2-oxo-4-hydroxy-4-carboxy-5-ureidoimidazoline decarboxylase: uraD (GU243_12905).
* (S)-Allantoin <=> Allantoate. (S)-Allantoin + H2O <=> Allantoate (R02425, EC 3.5.2.5). Catalysed by allantoinase: allB (GU243_13150).
* Urea <=> HCO3- + Ammonia. Urea + 2 H2O <=> HCO3- + 2 Ammonia (R13420, EC 3.5.1.5). Catalysed by urease subunit alpha: ureC (GU243_15645); urease subunit beta: GU243_15650; urease subunit gamma: GU243_15655.
* Ammonia <=> L-Glutamine. ATP + L-Glutamate + Ammonia <=> ADP + Orthophosphate + L-Glutamine (R00253, EC 6.3.1.2). Catalysed by glutamine synthetase: glnA (GU243_02360), glnA (GU243_02460), GU243_11185.
* (S)-Ureidoglycine <=> (S)-Ureidoglycolate. (S)-Ureidoglycine + H2O <=> (S)-Ureidoglycolate + Ammonia (R05554, EC 3.5.3.26). Catalysed by (S)-ureidoglycine aminohydrolase: GU243_13055.
* (S)-Allantoin <=> (R)(-)-Allantoin (R03925, EC 5.1.99.3). Catalysed by allantoin racemase: GU243_12925, GU243_12975.
* 1,3,7-Trimethyluric acid <=> 3,6,8-Trimethylallantoin. 1,3,7-Trimethyluric acid + Oxygen + 2 H2O <=> 3,6,8-Trimethylallantoin + CO2 + Hydrogen peroxide (R07981, EC 1.7.3.3). Catalysed by urate oxidase: pucL.
* Acrylic acid <=> Acrylamide. Acrylic acid + Ammonia <=> Acrylamide + H2O (R05551, EC 3.5.1.4). Catalysed by amidase: GU243_17465.
* O-Succinyl-L-homoserine + Hydrogen sulfide <=> L-Homocysteine + Succinate (R01288, EC 2.5.1.48, 2.5.1.-). Catalysed by cystathionine gamma-synthase: GU243_10040, GU243_20035; O-succinylhomoserine sulfhydrylase: GU243_14830.
* Anthranilate <=> Anthraniloyl-CoA. ATP + Anthranilate + CoA <=> AMP + Diphosphate + Anthraniloyl-CoA (R00982, EC 6.2.1.32). Catalysed by 2-aminobenzoate-CoA ligase: GU243_00260.
* Anthraniloyl-CoA <=> 2-Amino-5-oxocyclohex-1-enecarbonyl-CoA. Anthraniloyl-CoA + Oxygen + 2 NADH + 2 H+ <=> 2-Amino-5-oxocyclohex-1-enecarbonyl-CoA + H2O + 2 NAD+ (R03998, EC 1.14.13.40). Catalysed by anthraniloyl-CoA monooxygenase: GU243_00255.
* Anthraniloyl-CoA <=> 2-Amino-5-oxocyclohex-1-enecarbonyl-CoA. Anthraniloyl-CoA + Oxygen + 2 NADPH + 2 H+ <=> 2-Amino-5-oxocyclohex-1-enecarbonyl-CoA + H2O + 2 NADP+ (R03999, EC 1.14.13.40). Catalysed by anthraniloyl-CoA monooxygenase: GU243_00255.
* Thiosulfate <=> Sulfite. Thiosulfate + Cyanide ion <=> Sulfite + Thiocyanate (R01931, EC 2.8.1.1). Catalysed by thiosulfate/3-mercaptopyruvate sulfurtransferase: GU243_02780, GU243_03390, GU243_07245.
* Parapyruvate <=> Pyruvate. Parapyruvate <=> 2 Pyruvate (R00008, EC 4.1.3.17). Catalysed by 4-hydroxy-4-methyl-2-oxoglutarate aldolase: GU243_12810, GU243_17835.
* D-Glucose 1-phosphate <=> UDP-glucose. UTP + D-Glucose 1-phosphate <=> Diphosphate + UDP-glucose (R00289, EC 2.7.7.9). Catalysed by UTP--glucose-1-phosphate uridylyltransferase: galU (GU243_09045), galU (GU243_11010).
* 4-Carboxy-4-hydroxy-2-oxoadipate <=> Pyruvate + Oxaloacetate. 4-Carboxy-4-hydroxy-2-oxoadipate <=> Oxaloacetate + Pyruvate (R00350, EC 4.1.3.17). Catalysed by 4-hydroxy-4-methyl-2-oxoglutarate aldolase: GU243_12810, GU243_17835.
* O-Phospho-L-serine <=> L-Serine. O-Phospho-L-serine + H2O <=> L-Serine + Orthophosphate (R00582, EC 3.1.3.3). Catalysed by phosphoserine phosphatase: serB (GU243_04445).
* Ethanol <=> Acetaldehyde. Ethanol + NADP+ <=> Acetaldehyde + NADPH + H+ (R00746, EC 1.1.1.2). Catalysed by alcohol dehydrogenase (NADP+): GU243_07240.
* D-Fructose 1-phosphate <=> Glycerone phosphate. D-Fructose 1-phosphate <=> Glycerone phosphate + D-Glyceraldehyde (R02568, EC 4.1.2.13). Catalysed by fructose-bisphosphate aldolase, class II: GU243_11910, fbaA.
* alpha-D-Glucose <=> beta-D-Glucose (R01602, EC 5.1.3.3). Catalysed by aldose 1-epimerase: GU243_13790, GU243_15715, GU243_22460.
* beta-D-Glucose <=> beta-D-Glucose 6-phosphate. ATP + beta-D-Glucose <=> ADP + beta-D-Glucose 6-phosphate (R01600, EC 2.7.1.2). Catalysed by glucokinase: GU243_02150, GU243_11920, GU243_13475, GU243_17315.
* beta-D-Glucose <=> beta-D-Glucose 6-phosphate. Polyphosphate + beta-D-Glucose <=> Polyphosphate + beta-D-Glucose 6-phosphate (R02187, EC 2.7.1.63). Catalysed by polyphosphate glucokinase: GU243_02340.
* alpha-D-Glucose <=> alpha-D-Glucose 6-phosphate. ATP + alpha-D-Glucose <=> ADP + alpha-D-Glucose 6-phosphate (R01786, EC 2.7.1.2). Catalysed by glucokinase: GU243_02150, GU243_11920, GU243_13475, GU243_17315.
* alpha-D-Glucose <=> alpha-D-Glucose 6-phosphate. Polyphosphate + alpha-D-Glucose <=> Polyphosphate + alpha-D-Glucose 6-phosphate (R02189, EC 2.7.1.63). Catalysed by polyphosphate glucokinase: GU243_02340.
* D-Glucose 1-phosphate <=> alpha-D-Glucose 6-phosphate (R00959, EC 5.4.2.2). Catalysed by phosphoglucomutase: GU243_17445.
* myo-Inositol <=> 2,4,6/3,5-Pentahydroxycyclohexanone. myo-Inositol + NAD+ <=> 2,4,6/3,5-Pentahydroxycyclohexanone + NADH + H+ (R01183, EC 1.1.1.18). Catalysed by myo-inositol 2-dehydrogenase / D-chiro-inositol 1-dehydrogenase: GU243_19315, GU243_20565, GU243_20615, GU243_20625, GU243_20635, GU243_24100.
* 2,4,6/3,5-Pentahydroxycyclohexanone <=> 3D-3,5/4-Trihydroxycyclohexane-1,2-dione. 2,4,6/3,5-Pentahydroxycyclohexanone <=> 3D-3,5/4-Trihydroxycyclohexane-1,2-dione + H2O (R02782, EC 4.2.1.44). Catalysed by inosose dehydratase: GU243_20560, GU243_24060.
* 3D-3,5/4-Trihydroxycyclohexane-1,2-dione <=> 5-Deoxy-D-glucuronate. 3D-3,5/4-Trihydroxycyclohexane-1,2-dione + H2O <=> 5-Deoxy-D-glucuronate (R08603, EC 3.7.1.22). Catalysed by 3D-(3,5/4)-trihydroxycyclohexane-1,2-dione acylhydrolase (decyclizing): iolD (GU243_20550).
* 5-Deoxy-D-glucuronate <=> 2-Deoxy-5-keto-D-gluconic acid (R08503, EC 5.3.1.30). Catalysed by 5-deoxy-glucuronate isomerase: iolB (GU243_20650), iolB (GU243_24095).
* 2-Deoxy-5-keto-D-gluconic acid <=> 2-Deoxy-5-keto-D-gluconic acid 6-phosphate. 2-Deoxy-5-keto-D-gluconic acid + ATP <=> 2-Deoxy-5-keto-D-gluconic acid 6-phosphate + ADP (R05661, EC 2.7.1.92). Catalysed by 5-dehydro-2-deoxygluconokinase: iolC (GU243_20540), iolC (GU243_24120).
* Benzoyl phosphate <=> Benzoate. Benzoyl phosphate + H2O <=> Benzoate + Orthophosphate (R01421, EC 3.6.1.7). Catalysed by acylphosphatase: GU243_20845.
* Cholesterol <=> Cholest-4-en-3-one. Cholesterol + Oxygen <=> Cholest-4-en-3-one + Hydrogen peroxide (R01459, EC 1.1.3.6). Catalysed by cholesterol oxidase: GU243_05580.
* D-Glucuronate <=> D-Fructuronate (R01482, EC 5.3.1.12). Catalysed by glucuronate isomerase: uxaC.
* Pyridoxamine <=> Pyridoxal. Pyridoxamine + H2O + Oxygen <=> Pyridoxal + Ammonia + Hydrogen peroxide (R01710, EC 1.4.3.5). Catalysed by pyridoxamine 5'-phosphate oxidase: GU243_01895.
* Pyridoxine <=> Pyridoxal. Pyridoxine + Oxygen <=> Pyridoxal + Hydrogen peroxide (R01711, EC 1.4.3.5). Catalysed by pyridoxamine 5'-phosphate oxidase: GU243_01895.
* L-Threonine <=> Glycine. L-Threonine <=> Glycine + Acetaldehyde (R00751, EC 4.1.2.48). Catalysed by threonine aldolase: GU243_02740.
* L-Homoserine <=> L-Aspartate 4-semialdehyde. L-Homoserine + NAD+ <=> L-Aspartate 4-semialdehyde + NADH + H+ (R01773, EC 1.1.1.3). Catalysed by homoserine dehydrogenase: GU243_05265, GU243_07130.
* L-Homoserine <=> L-Aspartate 4-semialdehyde. L-Homoserine + NADP+ <=> L-Aspartate 4-semialdehyde + NADPH + H+ (R01775, EC 1.1.1.3). Catalysed by homoserine dehydrogenase: GU243_05265, GU243_07130.
* L-Homoserine <=> O-Succinyl-L-homoserine. Succinyl-CoA + L-Homoserine <=> CoA + O-Succinyl-L-homoserine (R01777, EC 2.3.1.46). Catalysed by homoserine O-acetyltransferase/O-succinyltransferase: GU243_23125.
* L-Rhamnose <=> L-Rhamnulose (R02437, EC 5.3.1.14). Catalysed by L-rhamnose isomerase / sugar isomerase: rhaI (GU243_11770).
* D-Mannonate <=> D-Fructuronate. D-Mannonate + NAD+ <=> D-Fructuronate + NADH + H+ (R02454, EC 1.1.1.57). Catalysed by fructuronate reductase: GU243_18925.
* N-Succinyl-LL-2,6-diaminoheptanedioate <=> LL-2,6-Diaminoheptanedioate. N-Succinyl-LL-2,6-diaminoheptanedioate + H2O <=> Succinate + LL-2,6-Diaminoheptanedioate (R02734, EC 3.5.1.18). Catalysed by succinyl-diaminopimelate desuccinylase: GU243_08140.
* LL-2,6-Diaminoheptanedioate <=> meso-2,6-Diaminoheptanedioate (R02735, EC 5.1.1.7). Catalysed by diaminopimelate epimerase: GU243_01700.
* meso-2,6-Diaminoheptanedioate <=> L-Lysine. meso-2,6-Diaminoheptanedioate <=> L-Lysine + CO2 (R00451, EC 4.1.1.20). Catalysed by diaminopimelate decarboxylase: lysA (GU243_07135).
* D-Fructose <=> D-Fructose 1-phosphate. Protein N(pi)-phospho-L-histidine + D-Fructose <=> Protein histidine + D-Fructose 1-phosphate (R03232, EC 2.7.1.202). Catalysed by fructose PTS system EIIA component: GU243_09090.
* 2-Carboxy-2,5-dihydro-5-oxofuran-2-acetate <=> 3-Carboxy-cis,cis-muconate (R03307, EC 5.5.1.2). Catalysed by 3-carboxy-cis,cis-muconate cycloisomerase: GU243_16325.
* 2-Carboxy-2,5-dihydro-5-oxofuran-2-acetate <=> 2-Oxo-2,3-dihydrofuran-5-acetate. 2-Carboxy-2,5-dihydro-5-oxofuran-2-acetate <=> 2-Oxo-2,3-dihydrofuran-5-acetate + CO2 (R03470, EC 4.1.1.44). Catalysed by 4-carboxymuconolactone decarboxylase: pcaC (GU243_16335).
* D-Allose 6-phosphate <=> D-Allulose 6-phosphate (R09030, EC 5.3.1.6). Catalysed by ribose 5-phosphate isomerase B: GU243_03920, GU243_05115, GU243_05990, GU243_15425.
* (2E)-5-Methylhexa-2,4-dienoyl-CoA <=> 3-Hydroxy-5-methylhex-4-enoyl-CoA. (2E)-5-Methylhexa-2,4-dienoyl-CoA + H2O <=> 3-Hydroxy-5-methylhex-4-enoyl-CoA (R08093, EC 4.2.1.17). Catalysed by enoyl-CoA hydratase: GU243_18740.
* 4-Hydroxyphenylglyoxylate <=> 4-Hydroxybenzaldehyde. 4-Hydroxyphenylglyoxylate <=> 4-Hydroxybenzaldehyde + CO2 (R02672, EC 4.1.1.7). Catalysed by benzoylformate decarboxylase: GU243_00790.
* O-Phospho-L-serine <=> 3-Phosphonooxypyruvate. O-Phospho-L-serine + 2-Oxoglutarate <=> 3-Phosphonooxypyruvate + L-Glutamate (R04173, EC 2.6.1.52). Catalysed by phosphoserine aminotransferase: GU243_20360.
* 2,3,4,5-Tetrahydrodipicolinate <=> (2S,4S)-4-Hydroxy-2,3,4,5-tetrahydrodipicolinate. 2,3,4,5-Tetrahydrodipicolinate + NAD+ + H2O <=> (2S,4S)-4-Hydroxy-2,3,4,5-tetrahydrodipicolinate + NADH + H+ (R04198, EC 1.17.1.8). Catalysed by 4-hydroxy-tetrahydrodipicolinate reductase: GU243_01615.
* 2,3,4,5-Tetrahydrodipicolinate <=> (2S,4S)-4-Hydroxy-2,3,4,5-tetrahydrodipicolinate. 2,3,4,5-Tetrahydrodipicolinate + NADP+ + H2O <=> (2S,4S)-4-Hydroxy-2,3,4,5-tetrahydrodipicolinate + NADPH + H+ (R04199, EC 1.17.1.8). Catalysed by 4-hydroxy-tetrahydrodipicolinate reductase: GU243_01615.
* Protoanemonin <=> cis-Acetylacrylate. Protoanemonin + H2O <=> cis-Acetylacrylate (R05510, EC 3.1.1.45). Catalysed by carboxymethylenebutenolidase: GU243_11585.
* 2,3,4,5-Tetrahydrodipicolinate <=> N-Succinyl-2-L-amino-6-oxoheptanedioate. Succinyl-CoA + 2,3,4,5-Tetrahydrodipicolinate + H2O <=> CoA + N-Succinyl-2-L-amino-6-oxoheptanedioate (R04365, EC 2.3.1.117). Catalysed by 2,3,4,5-tetrahydropyridine-2,6-dicarboxylate N-succinyltransferase: dapD (GU243_08145).
* N-Succinyl-LL-2,6-diaminoheptanedioate <=> N-Succinyl-2-L-amino-6-oxoheptanedioate. N-Succinyl-LL-2,6-diaminoheptanedioate + 2-Oxoglutarate <=> N-Succinyl-2-L-amino-6-oxoheptanedioate + L-Glutamate (R04475, EC 2.6.1.17). Catalysed by acetylornithine/N-succinyldiaminopimelate aminotransferase: GU243_01870; N-succinyldiaminopimelate aminotransferase: GU243_06530.
* cis-4-Carboxymethylenebut-2-en-4-olide <=> 2-Maleylacetate. cis-4-Carboxymethylenebut-2-en-4-olide + H2O <=> 2-Maleylacetate (R03893, EC 3.1.1.45). Catalysed by carboxymethylenebutenolidase: GU243_11585.
* 3-Sulfocatechol <=> 2-Hydroxymuconate. 3-Sulfocatechol + Oxygen + H2O <=> 2-Hydroxymuconate + Sulfite (R07795, EC 1.13.11.2). Catalysed by catechol 2,3-dioxygenase: GU243_16745.
* Chloroacetaldehyde <=> Chloroacetic acid. Chloroacetaldehyde + NAD+ + H2O <=> Chloroacetic acid + NADH + H+ (R05286, EC 1.2.1.3). Catalysed by aldehyde dehydrogenase (NAD+): GU243_13515.
* Chloroacetic acid <=> Glycolate. Chloroacetic acid + H2O <=> Glycolate + Hydrochloric acid (R05287, EC 3.8.1.2). Catalysed by 2-haloacid dehalogenase: GU243_21635.
* trans-3-Chloroallyl aldehyde <=> trans-3-Chloroacrylic acid. trans-3-Chloroallyl aldehyde + H2O <=> trans-3-Chloroacrylic acid + 2 H+ (R05237, EC 1.2.1.3). Catalysed by aldehyde dehydrogenase (NAD+): GU243_13515.
* cis-3-Chloroallyl aldehyde <=> cis-3-Chloroacrylic acid. cis-3-Chloroallyl aldehyde + H2O <=> cis-3-Chloroacrylic acid + 2 H+ (R05238, EC 1.2.1.3). Catalysed by aldehyde dehydrogenase (NAD+): GU243_13515.
* 2,4-Dichlorophenol <=> 3,5-Dichlorocatechol. 2,4-Dichlorophenol + Oxygen + NADPH + H+ <=> 3,5-Dichlorocatechol + NADP+ + H2O (R03997, EC 1.14.13.20). Catalysed by 2,4-dichlorophenol 6-monooxygenase: GU243_16740.
* 3-Vinylcatechol <=> 2-Hydroxy-6-oxoocta-2,4,7-trienoate. 3-Vinylcatechol + Oxygen <=> 2-Hydroxy-6-oxoocta-2,4,7-trienoate (R05404, EC 1.13.11.2). Catalysed by catechol 2,3-dioxygenase: GU243_16745.
* Phenylpropanoate <=> cis-3-(Carboxy-ethyl)-3,5-cyclo-hexadiene-1,2-diol. Phenylpropanoate + Oxygen + NADH + H+ <=> cis-3-(Carboxy-ethyl)-3,5-cyclo-hexadiene-1,2-diol + NAD+ (R06782, EC 1.14.12.19). Catalysed by 3-phenylpropionate/trans-cinnamate dioxygenase ferredoxin reductase component: GU243_07745, GU243_22810; 3-phenylpropionate/trans-cinnamate dioxygenase ferredoxin component: GU243_04360, GU243_15200.
* 4-Chlorophenol <=> 4-Chlorocatechol. 4-Chlorophenol + Oxygen + NADPH + H+ <=> 4-Chlorocatechol + NADP+ + H2O (R05441, EC 1.14.13.20). Catalysed by 2,4-dichlorophenol 6-monooxygenase: GU243_16740.
* 4-Chlorocatechol <=> 3-Chloro-cis,cis-muconate. 4-Chlorocatechol + Oxygen <=> 3-Chloro-cis,cis-muconate (R04258, EC 1.13.11.1). Catalysed by catechol 1,2-dioxygenase: catA.
* 4-Chlorocatechol <=> 5-Chloro-2-hydroxymuconic semialdehyde. 4-Chlorocatechol + Oxygen <=> 5-Chloro-2-hydroxymuconic semialdehyde (R05406, EC 1.13.11.2). Catalysed by catechol 2,3-dioxygenase: GU243_16745.
* cis-2-Chloro-4-carboxymethylenebut-2-en-1,4-olide <=> 2-Chloromaleylacetate. cis-2-Chloro-4-carboxymethylenebut-2-en-1,4-olide + H2O <=> 2-Chloromaleylacetate (R05511, EC 3.1.1.45). Catalysed by carboxymethylenebutenolidase: GU243_11585.
* trans-4-Carboxymethylenebut-2-en-4-olide <=> 2-Maleylacetate. trans-4-Carboxymethylenebut-2-en-4-olide + H2O <=> 2-Maleylacetate (R06838, EC 3.1.1.45). Catalysed by carboxymethylenebutenolidase: GU243_11585.
* D-Mannonate <=> 2-Dehydro-3-deoxy-D-gluconate. D-Mannonate <=> 2-Dehydro-3-deoxy-D-gluconate + H2O (R05606, EC 4.2.1.8). Catalysed by mannonate dehydratase: GU243_18935.
* Trimethylamine N-oxide <=> Trimethylamine. Trimethylamine + NADPH + H+ + Oxygen <=> Trimethylamine N-oxide + NADP+ + H2O (R05623, EC 1.14.13.148). Catalysed by trimethylamine monooxygenase: GU243_21735.
* 2,5-Dichloro-carboxymethylenebut-2-en-4-olide <=> 2,5-Dichloro-4-oxohex-2-enedioate. 2,5-Dichloro-carboxymethylenebut-2-en-4-olide + H2O <=> 2,5-Dichloro-4-oxohex-2-enedioate (R06835, EC 3.1.1.45). Catalysed by carboxymethylenebutenolidase: GU243_11585.
* 2-Phenylacetamide <=> Phenylacetic acid. 2-Phenylacetamide + H2O <=> Phenylacetic acid + Ammonia (R02540, EC 3.5.1.4). Catalysed by amidase: GU243_17465.
* alpha-Oxo-benzeneacetic acid <=> Benzaldehyde. alpha-Oxo-benzeneacetic acid <=> Benzaldehyde + CO2 (R01764, EC 4.1.1.7). Catalysed by benzoylformate decarboxylase: GU243_00790.
* Benzamide <=> Benzoate. Benzamide + H2O <=> Benzoate + Ammonia (R05590, EC 3.5.1.4). Catalysed by amidase: GU243_17465.
* Trinitrotoluene <=> 4-Hydroxylamino-2,6-dinitrotoluene. Trinitrotoluene + 2 NADPH + 2 H+ <=> 4-Hydroxylamino-2,6-dinitrotoluene + 2 NADP+ + H2O (R08014, EC 1.-.-.-). Catalysed by N-ethylmaleimide reductase: GU243_20775.
* 2,4-Diamino-6-nitrotoluene <=> 2,4-Diamino-6-hydroxylaminotoluene (R08034, EC 1.12.99.6). Catalysed by hydrogenase large subunit: GU243_19535; hydrogenase small subunit: GU243_19540.
* Trinitrotoluene <=> 4-Hydroxylamino-2,6-dinitrotoluene. Trinitrotoluene + 2 NADH + 2 H+ <=> 4-Hydroxylamino-2,6-dinitrotoluene + 2 NAD+ + H2O (R08017, EC 1.-.-.-). Catalysed by N-ethylmaleimide reductase: GU243_20775.
* Trinitrotoluene <=> 2-Hydroxylamino-4,6-dinitrotoluene. Trinitrotoluene + 2 NADH + 2 H+ <=> 2-Hydroxylamino-4,6-dinitrotoluene + 2 NAD+ + H2O (R08042, EC 1.-.-.-). Catalysed by N-ethylmaleimide reductase: GU243_20775.
* Links (R)-(+)-Citronellal and Citronellate. (R)-(+)-Citronellal + NAD+ + H2O <=> Citronellate + NADH + H+ (R08087, EC 1.2.1.-). Catalysed by citronellol/citronellal dehydrogenase: GU243_22940.
* Links (S)-(-)-Citronellal and Citronellate. (S)-(-)-Citronellal + NAD+ + H2O <=> Citronellate + NADH + H+ (R08096, EC 1.2.1.-). Catalysed by citronellol/citronellal dehydrogenase: GU243_22940.
* 2-Fluorobenzoate <=> 2-Fluorocyclohexadiene-cis,cis-1,2-diol-1-carboxylate. 2-Fluorobenzoate + NADH + H+ + Oxygen <=> 2-Fluorocyclohexadiene-cis,cis-1,2-diol-1-carboxylate + NAD+ (R08100, EC 1.14.12.10). Catalysed by benzoate/toluate 1,2-dioxygenase subunit alpha: benA; benzoate/toluate 1,2-dioxygenase subunit beta: benB; benzoate/toluate 1,2-dioxygenase reductase component: GU243_07210.
* 2-Fluorobenzoate <=> 6-Fluorocyclohexadiene-cis,cis-1,2-diol-1-carboxylate. 2-Fluorobenzoate + NADH + H+ + Oxygen <=> 6-Fluorocyclohexadiene-cis,cis-1,2-diol-1-carboxylate + NAD+ (R08101, EC 1.14.12.10). Catalysed by benzoate/toluate 1,2-dioxygenase subunit alpha: benA; benzoate/toluate 1,2-dioxygenase subunit beta: benB; benzoate/toluate 1,2-dioxygenase reductase component: GU243_07210.
* 3-Fluorocatechol <=> 2-Fluoro-cis,cis-muconate. 3-Fluorocatechol + Oxygen <=> 2-Fluoro-cis,cis-muconate (R08114, EC 1.13.11.1). Catalysed by catechol 1,2-dioxygenase: catA.
* 5-Fluoromuconolactone <=> 2-Maleylacetate. 5-Fluoromuconolactone + H2O <=> 2-Maleylacetate + Hydrofluoric acid (R08120, EC 3.1.1.45). Catalysed by carboxymethylenebutenolidase: GU243_11585.
* 4-Fluorocatechol <=> 3-Fluoro-cis,cis-muconate. 4-Fluorocatechol + Oxygen <=> 3-Fluoro-cis,cis-muconate (R08115, EC 1.13.11.1). Catalysed by catechol 1,2-dioxygenase: catA.
* 4-Fluoromuconolactone <=> 2-Maleylacetate. 4-Fluoromuconolactone + H2O <=> 2-Maleylacetate + Hydrofluoric acid (R08121, EC 3.1.1.45). Catalysed by carboxymethylenebutenolidase: GU243_11585.
* 3-Fluorobenzoate <=> 3-Fluorocyclohexadiene-cis,cis-1,2-diol-1-carboxylate. 3-Fluorobenzoate + NADH + Oxygen + H+ <=> 3-Fluorocyclohexadiene-cis,cis-1,2-diol-1-carboxylate + NAD+ (R08108, EC 1.14.12.10). Catalysed by benzoate/toluate 1,2-dioxygenase subunit alpha: benA; benzoate/toluate 1,2-dioxygenase subunit beta: benB; benzoate/toluate 1,2-dioxygenase reductase component: GU243_07210.
* 3-Fluorocyclohexadiene-cis,cis-1,2-diol-1-carboxylate <=> 3-Fluorocatechol. 3-Fluorocyclohexadiene-cis,cis-1,2-diol-1-carboxylate + NAD+ <=> 3-Fluorocatechol + NADH + CO2 + H+ (R08111, EC 1.3.1.25). Catalysed by dihydroxycyclohexadiene carboxylate dehydrogenase: GU243_07215.
* 3-Fluorobenzoate <=> 5-Fluorocyclohexadiene-cis,cis-1,2-diol-1-carboxylate. 3-Fluorobenzoate + NADH + H+ + Oxygen <=> 5-Fluorocyclohexadiene-cis,cis-1,2-diol-1-carboxylate + NAD+ (R08109, EC 1.14.12.10). Catalysed by benzoate/toluate 1,2-dioxygenase subunit alpha: benA; benzoate/toluate 1,2-dioxygenase subunit beta: benB; benzoate/toluate 1,2-dioxygenase reductase component: GU243_07210.
* 5-Fluorocyclohexadiene-cis,cis-1,2-diol-1-carboxylate <=> 4-Fluorocatechol. 5-Fluorocyclohexadiene-cis,cis-1,2-diol-1-carboxylate + NAD+ <=> 4-Fluorocatechol + NADH + CO2 + H+ (R08112, EC 1.3.1.25). Catalysed by dihydroxycyclohexadiene carboxylate dehydrogenase: GU243_07215.
* 4-Fluorobenzoate <=> 4-Fluorocyclohexadiene-cis,cis-1,2-diol-1-carboxylate. 4-Fluorobenzoate + NADH + H+ + Oxygen <=> 4-Fluorocyclohexadiene-cis,cis-1,2-diol-1-carboxylate + NAD+ (R08110, EC 1.14.12.10). Catalysed by benzoate/toluate 1,2-dioxygenase subunit alpha: benA; benzoate/toluate 1,2-dioxygenase subunit beta: benB; benzoate/toluate 1,2-dioxygenase reductase component: GU243_07210.
* 4-Fluorocyclohexadiene-cis,cis-1,2-diol-1-carboxylate <=> 4-Fluorocatechol. 4-Fluorocyclohexadiene-cis,cis-1,2-diol-1-carboxylate + NAD+ <=> 4-Fluorocatechol + NADH + CO2 + H+ (R08113, EC 1.3.1.25). Catalysed by dihydroxycyclohexadiene carboxylate dehydrogenase: GU243_07215.
* L-Fuconate <=> 2-Dehydro-3-deoxy-L-fuconate. L-Fuconate <=> 2-Dehydro-3-deoxy-L-fuconate + H2O (R03688, EC 4.2.1.68). Catalysed by L-fuconate dehydratase: GU243_13355.
* Tetrachlorocatechol <=> Tetrachloro-cis,cis-muconate. Tetrachlorocatechol + Oxygen <=> Tetrachloro-cis,cis-muconate (R09134, EC 1.13.11.1). Catalysed by catechol 1,2-dioxygenase: catA.
* 2,3,5-Trichlorodienelactone <=> 2,3,5-Trichloromaleylacetate. 2,3,5-Trichlorodienelactone + H2O <=> 2,3,5-Trichloromaleylacetate (R09136, EC 3.1.1.45). Catalysed by carboxymethylenebutenolidase: GU243_11585.
* 3-Chloro-2-methyldienelactone <=> 3-Chloro-2-methylmaleylacetate. 3-Chloro-2-methyldienelactone + H2O <=> 3-Chloro-2-methylmaleylacetate (R09220, EC 3.1.1.45). Catalysed by carboxymethylenebutenolidase: GU243_11585.
* 2-Chloro-5-methyl-cis-dienelactone <=> 2-Chloro-5-methylmaleylacetate. 2-Chloro-5-methyl-cis-dienelactone + H2O <=> 2-Chloro-5-methylmaleylacetate (R09222, EC 3.1.1.45). Catalysed by carboxymethylenebutenolidase: GU243_11585.
* 1D-chiro-Inositol <=> 1-Keto-D-chiro-inositol. 1D-chiro-Inositol + NAD+ <=> 1-Keto-D-chiro-inositol + NADH + H+ (R09951, EC 1.1.1.369). Catalysed by myo-inositol 2-dehydrogenase / D-chiro-inositol 1-dehydrogenase: GU243_19315, GU243_20565, GU243_20615, GU243_20625, GU243_20635, GU243_24100.
* Links beta-Citronellol and (R)-(+)-Citronellal. beta-Citronellol + NAD+ <=> (R)-(+)-Citronellal + NADH + H+ (R10125, EC 1.1.1.-). Catalysed by citronellol/citronellal dehydrogenase: GU243_22940.
* Links (-)-Citronellol and (S)-(-)-Citronellal. (-)-Citronellol + NAD+ <=> (S)-(-)-Citronellal + NADH + H+ (R10126, EC 1.1.1.-). Catalysed by citronellol/citronellal dehydrogenase: GU243_22940.
* 3,3'-Bipyridine-2,2',5,5',6,6'-hexol <=> Blue pigment. 3,3'-Bipyridine-2,2',5,5',6,6'-hexol + NAD+ <=> Blue pigment + NADH + H+ (R10131, EC 1.1.1.328). Catalysed by nicotine blue oxidoreductase: GU243_12945.
* 3,3'-Bipyridine-2,2',5,5',6,6'-hexol <=> Blue pigment. 3,3'-Bipyridine-2,2',5,5',6,6'-hexol + NADP+ <=> Blue pigment + NADPH + H+ (R10132, EC 1.1.1.328). Catalysed by nicotine blue oxidoreductase: GU243_12945.
* Methanesulfonic acid <=> Sulfite. Methanesulfonic acid + Reduced FMN + Oxygen <=> FMN + Sulfite + H2O + Formaldehyde (R10206, EC 1.14.14.34, 1.14.14.5). Catalysed by FMN reductase: GU243_16160.
* 2-Aminoethylphosphonate <=> Phosphonoacetaldehyde. 2-Aminoethylphosphonate + Oxygen + H2O <=> Phosphonoacetaldehyde + Ammonia + Hydrogen peroxide (R13389, EC 1.5.3.27). Catalysed by 2-(methylaminoethyl)phosphonate oxidase: GU243_12885.

Other genes on the map
* prpB (GU243_02010): methylisocitrate lyase [K03417; EC 4.1.3.30]
* sfnG (GU243_19025): dimethyl sulfone monooxygenase SfnG [K17228; EC 1.14.14.35]
* GU243_23820: enoyl-CoA hydratase [K28232; EC 4.2.1.-]

Modules complete in this genome
* Formaldehyde assimilation, ribulose monophosphate pathway (M00345)
* Pentose phosphate pathway (Pentose phosphate cycle) (M00004)
* Pentose phosphate pathway, oxidative phase, glucose-6P => ribulose-5P (M00006)
* Pentose phosphate pathway, non-oxidative phase, fructose-6P => ribose-5P (M00007)
* Assimilatory nitrate reduction, nitrate => ammonia (M00531)
* Benzoate degradation, benzoate => catechol / methylbenzoate => methylcatechol (M00551)
